Cholesterol metabolism in Enterococcus faecium UAA952
Subsystem of AGORA2 Enterococcus faecium UAA952, a genome-scale metabolic model of Enterococcus faecium UAA952, version 2.01. It holds 4 reactions and 4 genes.

1. Dimethylallyltranstransferase, EC 2.5.1.1
   Dimethylallyl diphosphate + Isopentenyl diphosphate → Geranyl diphosphate + Diphosphate  (cytosol)
   Genes: unknown genes and U9K_RS13290
   Rhea 22411; KEGG R01658; MetaNetX MNXR97512

2. Geranyltranstransferase, EC 2.5.1.10
   Geranyl diphosphate + Isopentenyl diphosphate → Farnesyl diphosphate + Diphosphate  (cytosol)
   Genes: unknown genes and U9K_RS13290
   Rhea 19364; KEGG R02003; MetaNetX MNXR99634

3. Farnesyltranstransferase, EC 2.5.1.29
   Farnesyl diphosphate + Isopentenyl diphosphate → 2-trans,6-trans,10-trans-geranylgeranyl diphosphate(3-) + Diphosphate  (cytosol)
   Genes: U9K_RS05960 or U9K_RS05955
   MetaNetX MNXR55435

4. Farnesyltranstransferase (Trans, Trans, Cis-Geranylgeranyl Diphosphate-Generating), EC 2.5.1.-
   Farnesyl diphosphate + Isopentenyl diphosphate → Diphosphate + trans,trans,cis-Geranylgeranyl diphosphate  (cytosol)
   Genes: U9K_RS17535
   MetaNetX MNXR99666

Genes: U9K_RS13290, U9K_RS05960, U9K_RS05955, U9K_RS17535